Phosphatidylethanolamine Biosynthesis PE(24:0/20:3(8Z,11Z,14Z)) (SMP0167194, PW168863)

Organism: Rattus norvegicus
Category: Metabolite Pathway / Metabolic
Propagated by homology from SMP0015854

Description
Phosphatidylethanolamines (PE) are a class of phospholipids that incorporate a phosphoric acid headgroup into a diacylglycerol backbone. They are the second most abundant phospholipid in eukaryotic cell membranes, and contrary to phosphatidylcholine, it is concentrated with phosphatidylserine in the cell membrane's inner leaflet. In Homo sapiens, there exist two phosphatidylethanolamine biosynthesis pathways. In the visualization, all enzymes that are dark green in colour are membrane-localized. The first pathway synthesizes phosphatidylethanolamine from ethanolamine via the Kennedy pathway. First, the cytosol-localized enzyme choline/ethanolamine kinase catalyzes the conversion of choline into phosphocholine. Second, choline-phosphate cytidylyltransferase, localized to the endoplasmic reticulum membrane, catalyzes the conversion of phosphocholine to CDP-choline. Last, choline/ethanolaminephosphotransferase catalyzes phosphatidylcholine biosynthesis from CDP-choline. It requires either magnesium or manganese ions as cofactors. Phosphatidylethanolamine is also synthesized from phosphatidylserine at the mitochondrial inner membrane by phosphatidylserine decarboxylase. Phosphatidylserine, itself, is synthesized using a base-exchange reaction with phosphatidylcholine. This reaction is catalyzed by phosphatidylserine synthase which is located in the endoplasmic reticulum membrane.

Proteins
Choline/ethanolamine kinase; Choline-phosphate cytidylyltransferase B; PhosphatidylSerine SYnthase; Choline/EthanolaminePhosphoTransferase

Genes in the diagram
Etnk2, Pcyt1b, Ptdss1, Pisd, Selenoi

Metabolites
Adenosine diphosphate; Adenosine triphosphate; Carbon dioxide; CDP-ethanolamine; Choline; Cytidine monophosphate; Cytidine triphosphate; DG(24:0/20:3(8Z,11Z,14Z)/0:0); Ethanolamine; Hydrogen Ion; L-Serine; O-Phosphoethanolamine; PC(24:0/20:3(8Z,11Z,14Z)); PE(24:0/20:3(8Z,11Z,14Z)); Phosphatidylcholine; PS(24:0/20:3(8Z,11Z,14Z)); Pyrophosphate

Reactions among these elements
1. Ethanolamine + Adenosine triphosphate => O-Phosphoethanolamine + Adenosine diphosphate + Hydrogen Ion; catalyst: Choline/ethanolamine kinase (Chka)
2. CDP-ethanolamine + DG(24:0/20:3(8Z,11Z,14Z)/0:0) => Cytidine monophosphate + PE(24:0/20:3(8Z,11Z,14Z)); catalyst: Choline/ethanolaminephosphotransferase
3. PC(24:0/20:3(8Z,11Z,14Z)) + L-Serine => Choline + PS(24:0/20:3(8Z,11Z,14Z)); catalyst: Phosphatidylserine synthase
4. PS(24:0/20:3(8Z,11Z,14Z)) => PE(24:0/20:3(8Z,11Z,14Z)) + Carbon dioxide; catalyst: Phosphatidylserine decarboxylase

References
PMID 15057822, PMID 15632090, PMID 22673903